# Cardiolipin Biosynthesis CL(20:5(5Z,8Z,11Z,14Z,17Z)/20:3(11Z,14Z,17Z)/20:3(11Z,14Z,17Z)/18:1(9Z)) (SMP0249073)

Organism: Homo sapiens
Category: Metabolite Pathway / Metabolic

## Reactions among these elements
1. Dihydroxyacetone phosphate + NADH => Glycerol 3-phosphate + NAD; catalysed by Glycerol-3-phosphate dehydrogenase [NAD(+)], cytoplasmic (GPD1)
2. Eicosapentaenoyl-CoA + Glycerol 3-phosphate => Coenzyme A + LysoPA(20:5(5Z,8Z,11Z,14Z,17Z)/0:0); catalysed by Glycerol-3-phosphate acyltransferase (GPAM)

## Proteins
Glycerol-3-phosphate dehydrogenase [NAD(+)], cytoplasmic (GPD1, P21695); 1-Acyl-sn-glycerol-3-phosphate acyltransferase epsilon (AGPAT5, Q9NUQ2); Phosphatidate cytidylyltransferase 2 (CDS2, O95674); CDP-diacylglycerol--glycerol-3-phosphate 3-phosphatidyltransferase, mitochondrial (PGS1, Q32NB8); Phosphatidylglycerophosphatase and protein-tyrosine phosphatase 1 (PTPMT1, Q8WUK0); Cardiolipin synthase (CRLS1, Q9UJA2); Glycerol-3-phosphate acyltransferase

## Genes in the diagram
GPAM

## Metabolites
Coenzyme A; Cytidine monophosphate; Cytidine triphosphate; Dihydroxyacetone phosphate; Eicosapentaenoyl-CoA; Eicosatrienoyl-CoA; Glycerol 3-phosphate; Hydrogen Ion; LysoPA(20:5(5Z,8Z,11Z,14Z,17Z)/0:0); NAD; NADH; PG(16:0/16:0); Phosphate; Pyrophosphate; Water

## Summary
Cardiolipin (CL) is an important component of the inner mitochondrial membrane where it constitutes about 20% of the total lipid composition. It is essential for the optimal function of numerous enzymes that are involved in mitochondrial energy metabolism (Wikipedia). Cardiolipin biosynthesis occurs mainly in the mitochondria, but there also exists an alternative synthesis route for CDP-diacylglycerol that takes place in the endoplasmic reticulum. This second route may supplement this pathway. All membrane-localized enzymes are coloured dark green in the image. First, dihydroxyacetone phosphate (or glycerone phosphate) from glycolysis is used by the cytosolic enzyme glycerol-3-phosphate dehydrogenase [NAD(+)] to synthesize sn-glycerol 3-phosphate. Second, the mitochondrial outer membrane enzyme glycerol-3-phosphate acyltransferase esterifies an acyl-group to the sn-1 position of sn-glycerol 3-phosphate to form 1-acyl-sn-glycerol 3-phosphate (lysophosphatidic acid or LPA). Third, the enzyme 1-acyl-sn-glycerol-3-phosphate acyltransferase converts LPA into phosphatidic acid (PA or 1,2-diacyl-sn-glycerol 3-phosphate) by esterifying an acyl-group to the sn-2 position of the glycerol backbone. PA is then transferred to the inner mitochondrial membrane to continue cardiolipin synthesis. Fourth, magnesium-dependent phosphatidate cytidylyltransferase catalyzes the conversion of PA into CDP-diacylglycerol. Fifth, CDP-diacylglycerol--glycerol-3-phosphate 3-phosphatidyltransferase synthesizes phosphatidylglycerophosphate (PGP). Sixth, phosphatidylglycerophosphatase and protein-tyrosine phosphatase dephosphorylates PGP to form phosphatidylglycerol (PG). Last, cardiolipin synthase catalyzes the synthesis of cardiolipin by transferring a phosphatidyl group from a second CDP-diacylglycerol to PG. It requires a divalent metal cation cofactor.

## References
PMID 16678169, PMID 21173190, PMID 22409430, PMID 16460752, PMID 24549054, PMID 7772607, PMID 14702039, PMID 17974005